Chloroalkane and chloroalkene degradation in Legionella pneumophila (strain Corby)
Subsystem of Path2Models BMID000000140299, a genome-scale metabolic model of Legionella pneumophila (strain Corby). It holds 6 reactions and 3 genes.
The model assigns no subsystems; reactions are grouped by the KEGG pathway of their KEGG reaction, so a group may be only a fragment of its pathway. Arrows are two-way because the pipeline did not curate directions.

1. R05351, EC 1.1.1.-
   H(+) + NADH(2-) + acetyl-CoA(4-) <-> CoA + oxirane + NAD(+)  (intracellular)
   Genes: LPC_1719
   KEGG R05351

2. trans-3-Chloro-2-propene-1-ol:NAD+ oxidoreductase, EC 1.1.1.1
   H(+) + NADH(2-) + trans-3-Chloroallyl aldehyde <-> 3-chloroprop-2-en-1-ol + NAD(+)  (intracellular)
   Genes: LPC_1984
   KEGG R05233

3. cis-3-chloro-2-propene-1-ol:NAD+ oxidoreductase, EC 1.1.1.1
   H(+) + NADH(2-) + cis-3-Chloroallyl aldehyde <-> cis-3-chloroprop-2-en-1-ol + NAD(+)  (intracellular)
   Genes: LPC_1984
   KEGG R05234

4. Chloroacetaldehyde:NAD+ oxidoreductase, EC 1.2.1.-, 1.2.1.3
   2 H(+) + NADH(2-) + chloroacetate <-> chloroacetaldehyde + H2O + NAD(+)  (intracellular)
   Genes: LPC_0767
   KEGG R05286

5. R05237, EC 1.2.1.3
   H2O + trans-3-Chloroallyl aldehyde <-> 2 H(+) + 3-chloroacrylate  (intracellular)
   Genes: LPC_0767
   KEGG R05237

6. R05238, EC 1.2.1.3
   H2O + cis-3-Chloroallyl aldehyde <-> 2 H(+) + cis-3-Chloroacrylic acid  (intracellular)
   Genes: LPC_0767
   KEGG R05238